One subsystem of Andres (Talon-Jost/SynCom), a genome-scale metabolic model of an organism or community that the file does not name: 8 reactions and 26 genes.

1. benzoylformate carboxy-lyase (benzaldehyde-forming), EC 4.1.1.7
   H+ + Benzoylformate -> CO2 + Benzaldehyde  (cytosol)
   Genes: gnl_DSMZ_unitig_0_quiver_consensus_4066153_4064570

2. Benzaldehyde:NAD+ oxidoreductase, EC 1.2.1.28
   H2O + NAD + Benzaldehyde <-> 2 H+ + NADH + Benzoate  (cytosol)
   Genes: gnl_DSMZ_unitig_0_quiver_consensus_1266850_1265372 or gnl_DSMZ_unitig_0_quiver_consensus_1271596_1270181 or gnl_DSMZ_unitig_0_quiver_consensus_2336076_2337554 or gnl_DSMZ_unitig_0_quiver_consensus_240730_242166 or gnl_DSMZ_unitig_0_quiver_consensus_2675802_2677316 or gnl_DSMZ_unitig_0_quiver_consensus_3129301_3130752 or gnl_DSMZ_unitig_0_quiver_consensus_3474537_3475964 or gnl_DSMZ_unitig_0_quiver_consensus_3929091_3930542 or gnl_DSMZ_unitig_0_quiver_consensus_398703_397282 or gnl_DSMZ_unitig_0_quiver_consensus_4062040_4060589 or gnl_DSMZ_unitig_0_quiver_consensus_4098368_4096917 or gnl_DSMZ_unitig_0_quiver_consensus_4192410_4190962 or gnl_DSMZ_unitig_0_quiver_consensus_4339104_4340543 or gnl_DSMZ_unitig_0_quiver_consensus_5575893_5574448 or gnl_DSMZ_unitig_0_quiver_consensus_5932829_5931387 or gnl_DSMZ_unitig_0_quiver_consensus_6231957_6233459 or gnl_DSMZ_unitig_0_quiver_consensus_6529499_6530944 or gnl_DSMZ_unitig_0_quiver_consensus_6859512_6858040

3. 4-Hydroxybenzoylformate carboxy-lyase, EC 4.1.1.7
   H+ + 4-Hydroxybenzoylformate -> CO2 + p-Hydroxybenzaldehyde  (cytosol)
   Genes: gnl_DSMZ_unitig_0_quiver_consensus_4066153_4064570

4. 4-hydroxybenzaldehyde:NAD+ oxidoreductase, EC 1.2.1.28
   H2O + NAD + p-Hydroxybenzaldehyde <-> 2 H+ + NADH + 4-Hydroxybenzoate  (cytosol)
   Genes: gnl_DSMZ_unitig_0_quiver_consensus_1266793_1265372 or gnl_DSMZ_unitig_0_quiver_consensus_1271596_1270181 or gnl_DSMZ_unitig_0_quiver_consensus_2336076_2337554 or gnl_DSMZ_unitig_0_quiver_consensus_240730_242166 or gnl_DSMZ_unitig_0_quiver_consensus_2675802_2677316 or gnl_DSMZ_unitig_0_quiver_consensus_3129301_3130752 or gnl_DSMZ_unitig_0_quiver_consensus_3474543_3475964 or gnl_DSMZ_unitig_0_quiver_consensus_3929091_3930542 or gnl_DSMZ_unitig_0_quiver_consensus_398718_397255 or gnl_DSMZ_unitig_0_quiver_consensus_4062040_4060589 or gnl_DSMZ_unitig_0_quiver_consensus_4098368_4096917 or gnl_DSMZ_unitig_0_quiver_consensus_4192422_4190947 or gnl_DSMZ_unitig_0_quiver_consensus_5575875_5574460 or gnl_DSMZ_unitig_0_quiver_consensus_5932829_5931387 or gnl_DSMZ_unitig_0_quiver_consensus_6231957_6233459 or gnl_DSMZ_unitig_0_quiver_consensus_6529508_6530965 or gnl_DSMZ_unitig_0_quiver_consensus_6859512_6858040

5. p-Methylbenzaldehyde:NADP+ oxidoreductase, EC 1.2.1.28
   H2O + NADP + p-Tolualdehyde <-> 2 H+ + NADPH + Toluate  (cytosol)
   Genes: gnl_DSMZ_unitig_0_quiver_consensus_1266793_1265372 or gnl_DSMZ_unitig_0_quiver_consensus_1271596_1270181 or gnl_DSMZ_unitig_0_quiver_consensus_2336076_2337554 or gnl_DSMZ_unitig_0_quiver_consensus_240730_242166 or gnl_DSMZ_unitig_0_quiver_consensus_2675802_2677316 or gnl_DSMZ_unitig_0_quiver_consensus_3129301_3130752 or gnl_DSMZ_unitig_0_quiver_consensus_3474543_3475964 or gnl_DSMZ_unitig_0_quiver_consensus_3929091_3930542 or gnl_DSMZ_unitig_0_quiver_consensus_398718_397255 or gnl_DSMZ_unitig_0_quiver_consensus_4062040_4060589 or gnl_DSMZ_unitig_0_quiver_consensus_4098368_4096917 or gnl_DSMZ_unitig_0_quiver_consensus_4192422_4190947 or gnl_DSMZ_unitig_0_quiver_consensus_5575875_5574460 or gnl_DSMZ_unitig_0_quiver_consensus_5932829_5931387 or gnl_DSMZ_unitig_0_quiver_consensus_6231957_6233459 or gnl_DSMZ_unitig_0_quiver_consensus_6529508_6530965 or gnl_DSMZ_unitig_0_quiver_consensus_6630116_6631471 or gnl_DSMZ_unitig_0_quiver_consensus_6859512_6858040

6. rxn03934, EC 1.2.1.28
   H2O + NADP + o-Tolualdehyde <-> 2 H+ + NADPH + o-Toluate  (cytosol)
   Genes: gnl_DSMZ_unitig_0_quiver_consensus_1266793_1265372 or gnl_DSMZ_unitig_0_quiver_consensus_1271596_1270181 or gnl_DSMZ_unitig_0_quiver_consensus_2336076_2337554 or gnl_DSMZ_unitig_0_quiver_consensus_240730_242166 or gnl_DSMZ_unitig_0_quiver_consensus_2675802_2677316 or gnl_DSMZ_unitig_0_quiver_consensus_3129301_3130752 or gnl_DSMZ_unitig_0_quiver_consensus_3474543_3475964 or gnl_DSMZ_unitig_0_quiver_consensus_3929091_3930542 or gnl_DSMZ_unitig_0_quiver_consensus_398718_397255 or gnl_DSMZ_unitig_0_quiver_consensus_4062040_4060589 or gnl_DSMZ_unitig_0_quiver_consensus_4098368_4096917 or gnl_DSMZ_unitig_0_quiver_consensus_4192422_4190947 or gnl_DSMZ_unitig_0_quiver_consensus_5575875_5574460 or gnl_DSMZ_unitig_0_quiver_consensus_5932829_5931387 or gnl_DSMZ_unitig_0_quiver_consensus_6231957_6233459 or gnl_DSMZ_unitig_0_quiver_consensus_6529508_6530965 or gnl_DSMZ_unitig_0_quiver_consensus_6630116_6631471 or gnl_DSMZ_unitig_0_quiver_consensus_6859512_6858040

7. rxn03935, EC 1.2.1.28
   H2O + NADP + m-Tolualdehyde <-> 2 H+ + NADPH + m-toluate  (cytosol)
   Genes: gnl_DSMZ_unitig_0_quiver_consensus_1266793_1265372 or gnl_DSMZ_unitig_0_quiver_consensus_1271596_1270181 or gnl_DSMZ_unitig_0_quiver_consensus_2336076_2337554 or gnl_DSMZ_unitig_0_quiver_consensus_240730_242166 or gnl_DSMZ_unitig_0_quiver_consensus_2675802_2677316 or gnl_DSMZ_unitig_0_quiver_consensus_3129301_3130752 or gnl_DSMZ_unitig_0_quiver_consensus_3474543_3475964 or gnl_DSMZ_unitig_0_quiver_consensus_3929091_3930542 or gnl_DSMZ_unitig_0_quiver_consensus_398718_397255 or gnl_DSMZ_unitig_0_quiver_consensus_4062040_4060589 or gnl_DSMZ_unitig_0_quiver_consensus_4098368_4096917 or gnl_DSMZ_unitig_0_quiver_consensus_4192422_4190947 or gnl_DSMZ_unitig_0_quiver_consensus_5575875_5574460 or gnl_DSMZ_unitig_0_quiver_consensus_5932829_5931387 or gnl_DSMZ_unitig_0_quiver_consensus_6231957_6233459 or gnl_DSMZ_unitig_0_quiver_consensus_6529508_6530965 or gnl_DSMZ_unitig_0_quiver_consensus_6630116_6631471 or gnl_DSMZ_unitig_0_quiver_consensus_6859512_6858040

8. 3-hydroxybenzaldehyde:NAD+ oxidoreductase, EC 1.2.1.28
   H2O + NAD + 3-Hydroxybenzaldehyde <-> 2 H+ + NADH + 3-Hydroxybenzoate  (cytosol)
   Genes: gnl_DSMZ_unitig_0_quiver_consensus_1266793_1265372 or gnl_DSMZ_unitig_0_quiver_consensus_1271596_1270181 or gnl_DSMZ_unitig_0_quiver_consensus_2336076_2337554 or gnl_DSMZ_unitig_0_quiver_consensus_240730_242166 or gnl_DSMZ_unitig_0_quiver_consensus_2675802_2677316 or gnl_DSMZ_unitig_0_quiver_consensus_3129301_3130752 or gnl_DSMZ_unitig_0_quiver_consensus_3474543_3475964 or gnl_DSMZ_unitig_0_quiver_consensus_3929091_3930542 or gnl_DSMZ_unitig_0_quiver_consensus_398718_397255 or gnl_DSMZ_unitig_0_quiver_consensus_4062040_4060589 or gnl_DSMZ_unitig_0_quiver_consensus_4098368_4096917 or gnl_DSMZ_unitig_0_quiver_consensus_4192422_4190947 or gnl_DSMZ_unitig_0_quiver_consensus_5575875_5574460 or gnl_DSMZ_unitig_0_quiver_consensus_5932829_5931387 or gnl_DSMZ_unitig_0_quiver_consensus_6231957_6233459 or gnl_DSMZ_unitig_0_quiver_consensus_6529508_6530965 or gnl_DSMZ_unitig_0_quiver_consensus_6859512_6858040

Genes: gnl_DSMZ_unitig_0_quiver_consensus_1266793_1265372, gnl_DSMZ_unitig_0_quiver_consensus_1271596_1270181, gnl_DSMZ_unitig_0_quiver_consensus_2336076_2337554, gnl_DSMZ_unitig_0_quiver_consensus_240730_242166, gnl_DSMZ_unitig_0_quiver_consensus_2675802_2677316, gnl_DSMZ_unitig_0_quiver_consensus_3129301_3130752, gnl_DSMZ_unitig_0_quiver_consensus_3474543_3475964, gnl_DSMZ_unitig_0_quiver_consensus_3929091_3930542, gnl_DSMZ_unitig_0_quiver_consensus_398718_397255, gnl_DSMZ_unitig_0_quiver_consensus_4062040_4060589, gnl_DSMZ_unitig_0_quiver_consensus_4098368_4096917, gnl_DSMZ_unitig_0_quiver_consensus_4192422_4190947, gnl_DSMZ_unitig_0_quiver_consensus_5575875_5574460, gnl_DSMZ_unitig_0_quiver_consensus_5932829_5931387, gnl_DSMZ_unitig_0_quiver_consensus_6231957_6233459, gnl_DSMZ_unitig_0_quiver_consensus_6529508_6530965, gnl_DSMZ_unitig_0_quiver_consensus_6859512_6858040, gnl_DSMZ_unitig_0_quiver_consensus_1266850_1265372, gnl_DSMZ_unitig_0_quiver_consensus_3474537_3475964, gnl_DSMZ_unitig_0_quiver_consensus_398703_397282, gnl_DSMZ_unitig_0_quiver_consensus_4192410_4190962, gnl_DSMZ_unitig_0_quiver_consensus_4339104_4340543, gnl_DSMZ_unitig_0_quiver_consensus_5575893_5574448, gnl_DSMZ_unitig_0_quiver_consensus_6529499_6530944, gnl_DSMZ_unitig_0_quiver_consensus_4066153_4064570, gnl_DSMZ_unitig_0_quiver_consensus_6630116_6631471

Subsystem: D-phenylglycine degradation